Generated from BioCyc Pathway/Genome Database (djinnome/ypes214092cyc): L-arginine biosynthesis IV (archaebacteria)
Organism: an organism or community that the file does not name
5 reactions and 3 genes.

1. RXN-15004, EC 3.5.1.-
   a [2-aminoadipate carrier protein]-L-ornithine + H2O → L-ornithine + a [2-aminoadipate carrier protein]-L-glutamate  (CCO-CYTOSOL)

2. RXN-15003, EC 6.3.2.-
   L-glutamate + a [2-aminoadipate carrier protein]-L-glutamate + ATP → a [2-aminoadipate carrier protein]-L-glutamate + ADP + phosphate + H+  (CCO-CYTOSOL)

3. RXN-15005, EC 2.7.2.8
   a [2-aminoadipate carrier protein]-L-glutamate + ATP → a [2-aminoadipate carrier protein]-L-glutamate 5-phosphate + ADP  (CCO-CYTOSOL)
   Genes: YPO3925

4. RXN-15006, EC 1.2.1.38
   a [2-aminoadipate carrier protein]-L-glutamate 5-phosphate + NADPH + H+ → a [2-aminoadipate carrier protein]-L-glutamate 5-semialdehyde + NADP+ + phosphate  (CCO-CYTOSOL)
   Genes: YPO3927

5. RXN-15007, EC 2.6.1.11
   a [2-aminoadipate carrier protein]-L-ornithine + 2-oxoglutarate ⇌ L-glutamate + a [2-aminoadipate carrier protein]-L-glutamate 5-semialdehyde  (CCO-CYTOSOL)
   Genes: YPO1962

Genes: YPO3927, YPO3925, YPO1962